Fatty acid oxidation in Escherichia coli
Subsystem of Escherichia_coli_str_K_12_substr_MG1655.mat&Lactobacillus_plantarum_JDM1.mat (Aruldoss-Immanuel/Community_model), a genome-scale metabolic model of Escherichia coli. It holds 14 reactions and 13 genes.

1. acetyl-CoA C-acyltransferase (butanoyl-CoA) (r)
   Acetyl-CoA + Butanoyl-CoA ⇌ 3-Oxohexanoyl-CoA + Coenzyme A  (unknownCompartment1)
   Genes: 511145.12.peg.2313_org1 or 511145.12.peg.2438_org1 or 511145.12.peg.2438_org1 or 511145.12.peg.2942_org1 or 511145.12.peg.3959_org1 or 511145.12.peg.3959_org1

2. acetyl-CoA C-acyltransferase (hexanoyl-CoA) (r)
   Acetyl-CoA + Hexanoyl-CoA (n-C6:0CoA) ⇌ 3-Oxooctanoyl-CoA + Coenzyme A  (unknownCompartment1)
   Genes: 511145.12.peg.2438_org1 or 511145.12.peg.3959_org1

3. acetyl-CoA C-acyltransferase (octanoyl-CoA) (r)
   Acetyl-CoA + Octanoyl-CoA (n-C8:0CoA) ⇌ 3-Oxodecanoyl-CoA + Coenzyme A  (unknownCompartment1)
   Genes: 511145.12.peg.2438_org1 or 511145.12.peg.3959_org1

4. acetyl-CoA C-acyltransferase (decanoyl-CoA) (r)
   Acetyl-CoA + Decanoyl-CoA (n-C10:0CoA) ⇌ 3-Oxododecanoyl-CoA + Coenzyme A  (unknownCompartment1)
   Genes: 511145.12.peg.2438_org1 or 511145.12.peg.3959_org1

5. acetyl-CoA C-acyltransferase (dodecanoyl-CoA) (r)
   Acetyl-CoA + Dodecanoyl-CoA (n-C12:0CoA) ⇌ 3-Oxotetradecanoyl-CoA + Coenzyme A  (unknownCompartment1)
   Genes: 511145.12.peg.2438_org1 or 511145.12.peg.3959_org1

6. acetyl-CoA C-acyltransferase (tetradecanoyl-CoA) (r)
   Acetyl-CoA + Tetradecanoyl-CoA (n-C14:0CoA) ⇌ 3-oxopalmitoyl-CoA(4-) + Coenzyme A  (unknownCompartment1)
   Genes: 511145.12.peg.2438_org1 or 511145.12.peg.3959_org1

7. Acetyl Coenzyme A Carboxylase
   Acetyl-CoA + ATP + Bicarbonate → ADP + proton + Malonyl-CoA + hydrogenphosphate  (unknownCompartment1)
   Genes: 511145.12.peg.794_org1

8. Malonyl Coenzyme A-Acp Transacylase
   acyl carrier protein + Malonyl-CoA ⇌ Coenzyme A + Malonyl-[acyl-carrier protein]  (unknownCompartment1)
   Genes: 511145.12.peg.1135_org1

9. Acetyl Coenzyme A Acp Transacylase
   acyl carrier protein + Acetyl-CoA ⇌ Acetyl-ACP + Coenzyme A  (unknownCompartment1)
   Genes: 511145.12.peg.1134_org1 and 511145.12.peg.1138_org1

10. Butyrobetainyl-CoA conversion to crotonobetainyl-CoA
   gamma-butyrobetainyl-CoA + Nicotinamide adenine dinucleotide ⇌ crotonobetainyl-CoA + proton + Nicotinamide adenine dinucleotide - reduced  (unknownCompartment1)

11. crotonobetainyl-CoA: carnitine CoA transferase
   L-Carnitine + crotonobetainyl-CoA ⇌ L-Carnitinyl-CoA + crotonobetaine  (unknownCompartment1)
   Genes: 511145.12.peg.37_org1

12. gamma-butyrobetainyl-CoA: carnitine CoA transferase
   gamma-butyrobetainyl-CoA + L-Carnitine ⇌ L-Carnitinyl-CoA + gamma-butyrobetaine  (unknownCompartment1)

13. Acetyl Coenzyme A Acp Transacylase
   acyl carrier protein + Acetyl-CoA ⇌ Acetyl-ACP + Coenzyme A  (unknownCompartment2)
   Genes: (644042.15.peg.1439_org2 or 644042.15.peg.536_org2) and 644042.15.peg.1443_org2

14. Malonyl Coenzyme A-Acp Transacylase
   acyl carrier protein + Malonyl-CoA ⇌ Coenzyme A + Malonyl-[acyl-carrier protein]  (unknownCompartment2)
   Genes: 644042.15.peg.1441_org2

Genes: 511145.12.peg.2313_org1, 511145.12.peg.2438_org1, 511145.12.peg.2942_org1, 511145.12.peg.3959_org1, 511145.12.peg.794_org1, 511145.12.peg.1134_org1, 511145.12.peg.1138_org1, 511145.12.peg.37_org1, 511145.12.peg.1135_org1, 644042.15.peg.1439_org2, 644042.15.peg.536_org2, 644042.15.peg.1443_org2, 644042.15.peg.1441_org2